One subsystem of 357544.13 (emmamglass/PATHGENN), a genome-scale metabolic model of Helicobacter pylori HPAG1: 16 reactions and 21 genes.
The model file names no subsystems; reactions are grouped by the subsystem or pathway that their identifiers have in BiGG, VMH, KEGG or MetaCyc, so a group may be only a fragment of its pathway.
The model names genes by KEGG entries, such as hpa:HPAG1_1292. These are probably homologs, not this organism's own genes.

1. 3-PGK, EC 2.7.2.3
   3-Phosphoglycerate + ATP <-> 1,3-Bisphospho-D-glycerate + ADP  (cytosol)
   Genes: hpa:HPAG1_1292

2. 3-phosphoglyceraldehyde dehydrogenase, EC 1.2.1.12, 1.2.1.59
   Glyceraldehyde3-phosphate + NAD + Phosphate <-> NADH + H+ + 1,3-Bisphospho-D-glycerate  (cytosol)
   Genes: hpa:HPAG1_1293 or hpa:HPAG1_0902

3. pyruvate synthase, EC 1.2.7.-, 1.2.7.1
   Pyruvate + 2 Oxidizedferredoxin + CoA <-> 2 Reducedferredoxin + CO2 + Acetyl-CoA + H+  (cytosol)
   Genes: hpy:HP1108 or hpa:HPAG1_1049 or hpa:HPAG1_1050 or hpy:HP1109 or hpa:HPAG1_0570 or hpa:HPAG1_0569

4. Acetyl-Coa Synthetase, EC 6.2.1.1
   ATP + CoA + Acetate -> PPi + AMP + Acetyl-CoA + H+  (cytosol)
   Genes: hpa:HPAG1_0402 or lok:Loa_02491

5. ALCOHOL-DEHYDROG-RXN, EC 1.1.1.1, 1.1.1.71
   Ethanol + NAD <-> NADH + H+ + Acetaldehyde  (cytosol)
   Genes: hya:HY04AAS1_1631

6. 1,6-Diphosphofructose aldolase, EC 4.1.2.13
   1,6-di-O-phosphonato-beta-D-fructofuranose <-> Glycerone-phosphate + Glyceraldehyde3-phosphate  (cytosol)
   Genes: hpa:HPAG1_0172

7. Triosephosphate Isomerase, EC 5.3.1.1
   Glyceraldehyde3-phosphate <-> Glycerone-phosphate  (cytosol)
   Genes: hpa:HPAG1_0188

8. 2-Phospho-D-glycerate 2,3-phosphomutase, EC 5.4.2.1, 5.4.2.11, 5.4.2.12
   3-Phosphoglycerate <-> 2-Phospho-D-glycerate  (cytosol)
   Genes: hpa:HPAG1_0955

9. 14-3-2-protein, EC 4.2.1.11
   2-Phospho-D-glycerate <-> H2O + Phosphoenolpyruvate  (cytosol)
   Genes: hpa:HPAG1_0152

10. ATP:alpha-D-glucose 6-phosphotransferase, EC 2.7.1.1, 2.7.1.2
   ATP + ALPHA-D-GLUCOSE <-> ADP + H+ + 6-O-phosphonato-alpha-D-glucopyranose  (cytosol)
   Genes: hpa:HPAG1_1041

11. RXN-6182, EC 5.3.1.9
   6-O-phosphonato-alpha-D-glucopyranose <-> 6-O-phosphonato-beta-D-fructofuranose  (cytosol)
   Genes: hpa:HPAG1_1105

12. D-fructose 1,6-diphosphatase, EC 3.1.3.11
   H2O + 1,6-di-O-phosphonato-beta-D-fructofuranose <-> Phosphate + 6-O-phosphonato-beta-D-fructofuranose  (cytosol)
   Genes: hpa:HPAG1_1483

13. Glucokinase, EC 2.7.1.1, 2.7.1.2
   ATP + beta-D-Glucose <-> ADP + H+ + beta-D-Glucose 6-phosphate  (cytosol)
   Genes: hpa:HPAG1_1041

14. Glucose-6-Phosphate Isomerase, EC 5.1.3.15, 5.3.1.9
   D-glucose-6-phosphate <-> beta-D-Glucose 6-phosphate  (cytosol)
   Genes: hpa:HPAG1_1105

15. Glucose-6-Phosphate Isomerase, EC 5.3.1.9
   beta-D-Glucose 6-phosphate <-> D-fructose-6-phosphate  (cytosol)
   Genes: hpa:HPAG1_1105

16. Phosphoglucomutase, EC 5.4.2.2, 5.4.2.5
   Glucose-1-phosphate <-> D-glucose-6-phosphate  (cytosol)
   Genes: stur:STURON_00823 or hpa:HPAG1_1219

Subsystem: Glycolysis / Gluconeogenesis